One subsystem of Cecum.out.p_ctg.gfa.seq.fa.len.circular.fa.152 (ParkinsonLab/ChickenGIT_modeling), a genome-scale metabolic model of an organism or community that the file does not name: 23 reactions and 6 genes.

- L-Serine -> Pyruvate + NH3 in the cytosol. L-serine ammonia-lyase (EC 4.3.1.17, 4.2.1.13), encoded by Cecum_out_p_ctg_gfa_seq_fa_len_circular__462411_461470.
- 2 Pyruvate + H+ -> CO2 + ALCTT in the cytosol. pyruvate:pyruvate acetaldehydetransferase (decarboxylating) (EC 2.2.1.6, 4.1.3.18), encoded by Cecum_out_p_ctg_gfa_seq_fa_len_circular__1929868_1928237.
- ALCTT + TPP <-> Pyruvate + 2-Hydroxyethyl-ThPP in the cytosol. 2-Acetolactate pyruvate-lyase (carboxylating) (EC 2.2.1.6, 4.1.3.18), encoded by Cecum_out_p_ctg_gfa_seq_fa_len_circular__1929868_1928237.
- Pyruvate + H+ + TPP -> CO2 + 2-Hydroxyethyl-ThPP in the cytosol. pyruvate:thiamin diphosphate acetaldehydetransferase (decarboxylating) (EC 2.2.1.6, 4.1.3.18), encoded by Cecum_out_p_ctg_gfa_seq_fa_len_circular__1929868_1928237.
- 2-Hydroxyethyl-ThPP + 2-Oxobutyrate <-> TPP + 2-Aceto-2-hydroxybutanoate in the cytosol. (S)-2-Aceto-2-hydroxybutanoate pyruvate-lyase (carboxylating) (EC 2.2.1.6, 4.1.3.18), encoded by Cecum_out_p_ctg_gfa_seq_fa_len_circular__1929868_1928237.
- TPP + (2S)-2-hydroxy-2-methyl-3-oxobutanoate <-> Pyruvate + 2-Hydroxyethyl-ThPP in the cytosol. (S)-2-Acetolactate pyruvate-lyase (carboxylating) (EC 2.2.1.6, 4.1.3.18), encoded by Cecum_out_p_ctg_gfa_seq_fa_len_circular__1929868_1928237.
- Pyruvate + H+ + 2-Oxobutyrate -> CO2 + 2-Aceto-2-hydroxybutanoate in the cytosol. pyruvate:2-oxobutanoate acetaldehydetransferase (decarboxylating) (EC 2.2.1.6, 4.1.3.18), encoded by Cecum_out_p_ctg_gfa_seq_fa_len_circular__1929868_1928237.
- 2-Aceto-2-hydroxybutanoate <-> (R)-3-Hydroxy-3-methyl-2-oxopentanoate in the cytosol. (S)-2-Aceto-2-hydroxybutanoate:NADP+ oxidoreductase (isomerizing) (EC 1.1.1.86, 1.1.1.89), encoded by Cecum_out_p_ctg_gfa_seq_fa_len_circular__394585_395571.
- NADP + 2,3-Dihydroxy-3-methylvalerate <-> H+ + NADPH + (R)-3-Hydroxy-3-methyl-2-oxopentanoate in the cytosol. (R)-2,3-Dihydroxy-3-methylpentanoate:NADP+ oxidoreductase (isomerizing) (EC 1.1.1.86, 1.1.1.89), encoded by Cecum_out_p_ctg_gfa_seq_fa_len_circular__394585_395571.
- H+ + NADPH + 2-Aceto-2-hydroxybutanoate <-> NADP + 2,3-Dihydroxy-3-methylvalerate in the cytosol. ketol-acid reductoisomerase (2-Acetolactate) (EC 1.1.1.86, 1.1.1.89), encoded by Cecum_out_p_ctg_gfa_seq_fa_len_circular__394585_395571.
- 2,3-Dihydroxy-3-methylvalerate -> H2O + 3MOP in the cytosol. (R)-2,3-Dihydroxy-3-methylpentanoate hydro-lyase (EC 4.2.1.9), encoded by Cecum_out_p_ctg_gfa_seq_fa_len_circular__1927299_1925680.
- 2-Oxoglutarate + L-Isoleucine <-> L-Glutamate + 3MOP in the cytosol. L-Isoleucine:2-oxoglutarate aminotransferase (EC 2.6.1.42), encoded by Cecum_out_p_ctg_gfa_seq_fa_len_circular__747393_748379.
- 2-Oxoglutarate + L-Leucine <-> L-Glutamate + 4MOP in the cytosol. L-Leucine:2-oxoglutarate aminotransferase (EC 2.6.1.42), encoded by Cecum_out_p_ctg_gfa_seq_fa_len_circular__747393_748379.
- 2-Oxoglutarate + L-Valine <-> L-Glutamate + 3-Methyl-2-oxobutanoate in the cytosol. L-Valine:2-oxoglutarate aminotransferase (EC 2.6.1.42), encoded by Cecum_out_p_ctg_gfa_seq_fa_len_circular__747393_748379.
- 2,3-Dihydroxy-3-methylvalerate -> H2O + (R)-2-Oxo-3-methylpentanoate in the cytosol. dihydroxy-acid dehydratase (2,3-dihydroxy-3-methylpentanoate) (EC 4.2.1.9), encoded by Cecum_out_p_ctg_gfa_seq_fa_len_circular__1927299_1925680.
- 2 Pyruvate + H+ -> CO2 + (2S)-2-hydroxy-2-methyl-3-oxobutanoate in the cytosol. pyruvate:pyruvate acetaldehydetransferase (decarboxylating) (EC 2.2.1.6, 4.1.3.18), encoded by Cecum_out_p_ctg_gfa_seq_fa_len_circular__1929868_1928237.
- NADP + (2R)-2,3-dihydroxy-3-methylbutanoate <-> H+ + NADPH + (2S)-2-hydroxy-2-methyl-3-oxobutanoate in the cytosol. (R)-2,3-Dihydroxy-3-methylbutanoate:NADP+ oxidoreductase (isomerizing) (EC 1.1.1.86, 1.1.1.89), encoded by Cecum_out_p_ctg_gfa_seq_fa_len_circular__394585_395571.
- (2S)-2-hydroxy-2-methyl-3-oxobutanoate <-> 2-Oxo-3-hydroxyisovalerate in the cytosol. (S)-2-Acetolactate methylmutase (EC 1.1.1.86, 1.1.1.89), encoded by Cecum_out_p_ctg_gfa_seq_fa_len_circular__394585_395571.
- NADP + 2,3-Dihydroxy-isovalerate <-> H+ + NADPH + 2-Oxo-3-hydroxyisovalerate in the cytosol. (R)-2,3-Dihydroxy-3-methylbutanoate:NADP+ oxidoreductase (isomerizing) (EC 1.1.1.86, 1.1.1.89), encoded by Cecum_out_p_ctg_gfa_seq_fa_len_circular__394585_395571.
- ALCTT + H+ + NADPH -> NADP + 2,3-Dihydroxy-isovalerate in the cytosol. 2,3-Dihydroxy-3-methylbutanoate:NADP+ oxidoreductase (isomerizing) (EC 1.1.1.86, 1.1.1.89), encoded by Cecum_out_p_ctg_gfa_seq_fa_len_circular__394585_395571.
- 2,3-Dihydroxy-isovalerate -> H2O + 3-Methyl-2-oxobutanoate in the cytosol. 2,3-Dihydroxy-3-methylbutanoate hydro-lyase (EC 4.2.1.9), encoded by Cecum_out_p_ctg_gfa_seq_fa_len_circular__1927299_1925680.
- L-Threonine -> NH3 + 2-Oxobutyrate in the cytosol. L-threonine ammonia-lyase (2-oxobutanoate-forming) (EC 4.3.1.19, 4.2.1.16), encoded by Cecum_out_p_ctg_gfa_seq_fa_len_circular__462420_461248.
- (2R)-2,3-dihydroxy-3-methylbutanoate -> H2O + 3-Methyl-2-oxobutanoate in the cytosol. (R)-2,3-Dihydroxy-3-methylbutanoate hydro-lyase (EC 4.2.1.9), encoded by Cecum_out_p_ctg_gfa_seq_fa_len_circular__1927299_1925680.

Subsystem: L-isoleucine biosynthesis I (from threonine)